One subsystem of Alcanivorax-pacificus (paromita98/RECONSTRUCTION-OF-GENOME-SCALE-METABOLIC-MODEL), a genome-scale metabolic model of Isoalcanivorax pacificus: 6 reactions and 2 genes.

- 2-Oxoglutarate + L-Tryptophan <-> L-Glutamate + Indolepyruvate in the cytosol. L-Tryptophan:2-oxoglutarate aminotransferase (EC 2.6.1.1, 2.6.1.57, 2.6.1.27), encoded by NZ_CP004387_1_2312459_2313628 or NZ_CP004387_1_766804_765707.
- 2-Oxoglutarate + L-Phenylalanine <-> L-Glutamate + Phenylpyruvate in the cytosol. L-Phenylalanine:2-oxoglutarate aminotransferase (EC 2.6.1.1, 2.6.1.57, 2.6.1.27), encoded by NZ_CP004387_1_2312459_2313628 or NZ_CP004387_1_766804_765707.
- 2-Oxoglutarate + 5-Hydroxy-L-tryptophan <-> L-Glutamate + 5-Hydroxyindolepyruvate in the cytosol. 5-Hydroxy-L-tryptophan:2-oxoglutarate aminotransferase (EC 2.6.1.1, 2.6.1.57, 2.6.1.27), encoded by NZ_CP004387_1_2312459_2313628 or NZ_CP004387_1_766804_765707.
- H+ + Pretyrosine -> H2O + CO2 + L-Phenylalanine in the cytosol. L-arogenate hydro-lyase (decarboxylating; L-phenylalanine-forming) (EC 4.2.1.51), no gene assigned.
- Chorismate -> Prephenate in the cytosol. Chorismate pyruvatemutase (EC 5.4.99.5), no gene assigned.
- H+ + Prephenate -> H2O + CO2 + Phenylpyruvate in the cytosol. prephenate hydro-lyase (decarboxylating; phenylpyruvate-forming) (EC 4.2.1.51), no gene assigned.

Subsystem: L-phenylalanine biosynthesis I